Pathway: Valine, leucine and isoleucine degradation - Ruegeria sp. TM1040
KEGG pathway sit00280
Organism: Ruegeria sp. TM1040 (Prokaryotes > Bacteria > Alphaproteobacteria > Ruegeria)
Derived from the reference map by orthology, which does not show that the pathway is active here.
Class: Metabolism > Amino acid metabolism

Leucine degradation, leucine => acetoacetate + acetyl-CoA (module M00036, complete in this genome)
1. L-Leucine <=> 4-Methyl-2-oxopentanoate. L-Leucine + 2-Oxoglutarate <=> 4-Methyl-2-oxopentanoate + L-Glutamate (R01090, EC 2.6.1.42). Catalysed by branched-chain amino acid aminotransferase: TM1040_2926, aminotransferase (TM1040_3729).
2. 4-Methyl-2-oxopentanoate + Enzyme N6-(lipoyl)lysine => [Dihydrolipoyllysine-residue (2-methylpropanoyl)transferase] S-(3-methylbutanoyl)dihydrolipoyllysine. 4-Methyl-2-oxopentanoate + Thiamin diphosphate <=> 3-Methyl-1-hydroxybutyl-ThPP + CO2 (R07601, EC 1.2.4.4). Catalysed by 2-oxoisovalerate dehydrogenase E1 component subunit alpha: TM1040_2778; 2-oxoisovalerate dehydrogenase E1 component subunit beta: TM1040_2777. Then: 3-Methyl-1-hydroxybutyl-ThPP + Enzyme N6-(lipoyl)lysine <=> [Dihydrolipoyllysine-residue (2-methylpropanoyl)transferase] S-(3-methylbutanoyl)dihydrolipoyllysine + Thiamin diphosphate (R07602, EC 1.2.4.4). Catalysed by 2-oxoisovalerate dehydrogenase E1 component subunit alpha: TM1040_2778; 2-oxoisovalerate dehydrogenase E1 component subunit beta: TM1040_2777.
3. [Dihydrolipoyllysine-residue (2-methylpropanoyl)transferase] S-(3-methylbutanoyl)dihydrolipoyllysine => 3-Methylbutanoyl-CoA + Enzyme N6-(dihydrolipoyl)lysine. 3-Methylbutanoyl-CoA + Enzyme N6-(dihydrolipoyl)lysine <=> CoA + [Dihydrolipoyllysine-residue (2-methylpropanoyl)transferase] S-(3-methylbutanoyl)dihydrolipoyllysine (R04097, EC 2.3.1.168). Catalysed by 2-oxoisovalerate dehydrogenase E2 component (dihydrolipoyl transacylase): TM1040_2776.
4. Enzyme N6-(dihydrolipoyl)lysine => Enzyme N6-(lipoyl)lysine. Enzyme N6-(dihydrolipoyl)lysine + NAD+ <=> Enzyme N6-(lipoyl)lysine + NADH + H+ (R07618, EC 1.8.1.4). Catalysed by dihydrolipoyl dehydrogenase: TM1040_1096, TM1040_2775, TM1040_3504.
5. From the product of step 3: 3-Methylbutanoyl-CoA => 3-Methylcrotonyl-CoA. 3-Methylbutanoyl-CoA + FAD <=> 3-Methylcrotonyl-CoA + FADH2 (R04095, EC 1.3.8.4, 1.3.8.7). Catalysed by acyl-CoA dehydrogenase: TM1040_2796; isovaleryl-CoA dehydrogenase: TM1040_0732.
6. 3-Methylcrotonyl-CoA => 3-Methylglutaconyl-CoA. ATP + 3-Methylcrotonyl-CoA + HCO3- <=> ADP + Orthophosphate + 3-Methylglutaconyl-CoA (R04138, EC 6.4.1.4). Catalysed by 3-methylcrotonyl-CoA carboxylase alpha subunit: TM1040_0738; 3-methylcrotonyl-CoA carboxylase beta subunit: TM1040_0737.
7. 3-Methylglutaconyl-CoA <=> (S)-3-Hydroxy-3-methylglutaryl-CoA. (S)-3-Hydroxy-3-methylglutaryl-CoA <=> 3-Methylglutaconyl-CoA + H2O (R02085, EC 4.2.1.18). Catalysed by methylglutaconyl-CoA hydratase: TM1040_0740.
8. (S)-3-Hydroxy-3-methylglutaryl-CoA => Acetoacetate. (S)-3-Hydroxy-3-methylglutaryl-CoA <=> Acetyl-CoA + Acetoacetate (R01360, EC 4.1.3.4). Catalysed by hydroxymethylglutaryl-CoA lyase: TM1040_0739.

Propanoyl-CoA metabolism, propanoyl-CoA => succinyl-CoA (module M00741, complete in this genome)
1. Propanoyl-CoA => (S)-Methylmalonyl-CoA. ATP + Propanoyl-CoA + HCO3- <=> ADP + Orthophosphate + (S)-Methylmalonyl-CoA (R01859, EC 6.4.1.3). Catalysed by propionyl-CoA carboxylase alpha subunit: TM1040_1869; propionyl-CoA carboxylase beta subunit: TM1040_1877.
2. (S)-Methylmalonyl-CoA <=> (R)-Methylmalonyl-CoA. (R)-Methylmalonyl-CoA <=> (S)-Methylmalonyl-CoA (R02765, EC 5.1.99.1). Catalysed by methylmalonyl-CoA/ethylmalonyl-CoA epimerase: TM1040_0637.
3. (R)-Methylmalonyl-CoA <=> Succinyl-CoA (R00833, EC 5.4.99.2). Catalysed by methylmalonyl-CoA mutase: TM1040_1865.

Further reactions
  L-Leucine <=> 4-Methyl-2-oxopentanoate. L-Leucine + H2O + NAD+ <=> 4-Methyl-2-oxopentanoate + Ammonia + NADH + H+ (R01088, EC 1.4.1.9). Catalysed by leucine dehydrogenase: TM1040_2779.
  3-Methyl-2-oxobutanoic acid + Thiamin diphosphate => 2-Methyl-1-hydroxypropyl-ThPP. 3-Methyl-2-oxobutanoic acid + Thiamin diphosphate <=> 2-Methyl-1-hydroxypropyl-ThPP + CO2 (R07599, EC 1.2.4.4). Catalysed by 2-oxoisovalerate dehydrogenase E1 component subunit alpha: TM1040_2778; 2-oxoisovalerate dehydrogenase E1 component subunit beta: TM1040_2777.
  2-Methyl-1-hydroxypropyl-ThPP + Enzyme N6-(lipoyl)lysine <=> [Dihydrolipoyllysine-residue (2-methylpropanoyl)transferase] S-(2-methylpropanoyl)dihydrolipoyllysine + Thiamin diphosphate (R07600, EC 1.2.4.4). Catalysed by 2-oxoisovalerate dehydrogenase E1 component subunit alpha: TM1040_2778; 2-oxoisovalerate dehydrogenase E1 component subunit beta: TM1040_2777.
  (S)-3-Methyl-2-oxopentanoic acid + Thiamin diphosphate => 2-Methyl-1-hydroxybutyl-ThPP. (S)-3-Methyl-2-oxopentanoic acid + Thiamin diphosphate <=> 2-Methyl-1-hydroxybutyl-ThPP + CO2 (R07603, EC 1.2.4.4). Catalysed by 2-oxoisovalerate dehydrogenase E1 component subunit alpha: TM1040_2778; 2-oxoisovalerate dehydrogenase E1 component subunit beta: TM1040_2777.
  Enzyme N6-(lipoyl)lysine + 2-Methyl-1-hydroxybutyl-ThPP => [Dihydrolipoyllysine-residue (2-methylpropanoyl)transferase] S-(2-methylbutanoyl)dihydrolipoyllysine + Thiamin diphosphate. 2-Methyl-1-hydroxybutyl-ThPP + Enzyme N6-(lipoyl)lysine <=> [Dihydrolipoyllysine-residue (2-methylpropanoyl)transferase] S-(2-methylbutanoyl)dihydrolipoyllysine + Thiamin diphosphate (R07604, EC 1.2.4.4). Catalysed by 2-oxoisovalerate dehydrogenase E1 component subunit alpha: TM1040_2778; 2-oxoisovalerate dehydrogenase E1 component subunit beta: TM1040_2777.
  [Dihydrolipoyllysine-residue (2-methylpropanoyl)transferase] S-(2-methylbutanoyl)dihydrolipoyllysine => (S)-2-Methylbutanoyl-CoA + Enzyme N6-(dihydrolipoyl)lysine. (S)-2-Methylbutanoyl-CoA + Enzyme N6-(dihydrolipoyl)lysine <=> CoA + [Dihydrolipoyllysine-residue (2-methylpropanoyl)transferase] S-(2-methylbutanoyl)dihydrolipoyllysine (R03174, EC 2.3.1.168). Catalysed by 2-oxoisovalerate dehydrogenase E2 component (dihydrolipoyl transacylase): TM1040_2776.
  (S)-2-Methylbutanoyl-CoA => 2-Methylbut-2-enoyl-CoA. (S)-2-Methylbutanoyl-CoA + Acceptor <=> 2-Methylbut-2-enoyl-CoA + Reduced acceptor (R03172, EC 1.3.8.7). Catalysed by acyl-CoA dehydrogenase: TM1040_2796.
  2-Methylbut-2-enoyl-CoA => (2S,3S)-3-Hydroxy-2-methylbutanoyl-CoA. (2S,3S)-3-Hydroxy-2-methylbutanoyl-CoA <=> 2-Methylbut-2-enoyl-CoA + H2O (R04204, EC 4.2.1.17). Catalysed by 3-hydroxyacyl-CoA dehydrogenase / enoyl-CoA hydratase / 3-hydroxybutyryl-CoA epimerase: TM1040_1562.
  (2S,3S)-3-Hydroxy-2-methylbutanoyl-CoA <=> 2-Methylacetoacetyl-CoA. (2S,3S)-3-Hydroxy-2-methylbutanoyl-CoA + NAD+ <=> 2-Methylacetoacetyl-CoA + NADH + H+ (R04203, EC 1.1.1.35). Catalysed by 3-hydroxyacyl-CoA dehydrogenase / enoyl-CoA hydratase / 3-hydroxybutyryl-CoA epimerase: TM1040_1562.
  2-Methylacetoacetyl-CoA => Propanoyl-CoA + Acetyl-CoA. Propanoyl-CoA + Acetyl-CoA <=> CoA + 2-Methylacetoacetyl-CoA (R00927, EC 2.3.1.16). Catalysed by acetyl-CoA acyltransferase: TM1040_0361.
  Acetyl-CoA <=> Acetoacetyl-CoA. 2 Acetyl-CoA <=> CoA + Acetoacetyl-CoA (R00238, EC 2.3.1.16, 2.3.1.9). Catalysed by acetyl-CoA C-acetyltransferase: TM1040_0361, TM1040_0067, TM1040_1561, TM1040_2790, TM1040_3026, TM1040_3272, TM1040_3735.
  [Dihydrolipoyllysine-residue (2-methylpropanoyl)transferase] S-(2-methylpropanoyl)dihydrolipoyllysine => 2-Methylpropanoyl-CoA + Enzyme N6-(dihydrolipoyl)lysine. 2-Methylpropanoyl-CoA + Enzyme N6-(dihydrolipoyl)lysine <=> CoA + [Dihydrolipoyllysine-residue (2-methylpropanoyl)transferase] S-(2-methylpropanoyl)dihydrolipoyllysine (R02662, EC 2.3.1.168). Catalysed by 2-oxoisovalerate dehydrogenase E2 component (dihydrolipoyl transacylase): TM1040_2776.
  2-Methylpropanoyl-CoA => 2-Methylprop-2-enoyl-CoA. 2-Methylpropanoyl-CoA + Acceptor <=> 2-Methylprop-2-enoyl-CoA + Reduced acceptor (R02661, EC 1.3.8.7). Catalysed by acyl-CoA dehydrogenase: TM1040_2796.
  2-Methylprop-2-enoyl-CoA => (S)-3-Hydroxyisobutyryl-CoA. 2-Methylprop-2-enoyl-CoA + H2O <=> (S)-3-Hydroxyisobutyryl-CoA (R04224, EC 4.2.1.17). Catalysed by 3-hydroxyacyl-CoA dehydrogenase / enoyl-CoA hydratase / 3-hydroxybutyryl-CoA epimerase: TM1040_1562.
  (S)-3-Hydroxyisobutyrate <=> (S)-Methylmalonate semialdehyde. (S)-3-Hydroxyisobutyrate + NAD+ <=> (S)-Methylmalonate semialdehyde + NADH + H+ (R05066, EC 1.1.1.31). Catalysed by 3-hydroxyisobutyrate dehydrogenase: TM1040_0514, TM1040_1101, TM1040_2003.
  (S)-Methylmalonate semialdehyde => Methylmalonate. (S)-Methylmalonate semialdehyde + NAD+ + H2O <=> Methylmalonate + NADH + H+ (R03869, EC 1.2.1.3). Catalysed by aldehyde dehydrogenase (NAD+): TM1040_0074, TM1040_0096, TM1040_0847, TM1040_3321.
  Methylmalonate => (R)-Methylmalonyl-CoA. Methylmalonate + CoA + ATP <=> (R)-Methylmalonyl-CoA + AMP + Diphosphate (R03383, EC 6.2.1.-). Catalysed by malonyl-CoA/methylmalonyl-CoA synthetase: TM1040_3408.
  3-Methylcrotonyl-CoA <=> 3-Hydroxyisovaleryl-CoA. 3-Hydroxyisovaleryl-CoA <=> 3-Methylcrotonyl-CoA + H2O (R04137, EC 4.2.1.17). Catalysed by 3-hydroxyacyl-CoA dehydrogenase / enoyl-CoA hydratase / 3-hydroxybutyryl-CoA epimerase: TM1040_1562.
  Acetoacetate <=> Acetoacetyl-CoA. Succinyl-CoA + Acetoacetate <=> Succinate + Acetoacetyl-CoA (R00410, EC 2.8.3.5). Catalysed by 3-oxoacid CoA-transferase subunit A: TM1040_2340; 3-oxoacid CoA-transferase subunit B: TM1040_2341.
  Acetoacetate => Acetoacetyl-CoA. ATP + Acetoacetate + CoA <=> AMP + Diphosphate + Acetoacetyl-CoA (R01357, EC 6.2.1.16). Catalysed by acetoacetyl-CoA synthetase: TM1040_3294.
  L-Valine <=> 3-Methyl-2-oxobutanoic acid. L-Valine + 2-Oxoglutarate <=> 3-Methyl-2-oxobutanoic acid + L-Glutamate (R01214, EC 2.6.1.42). Catalysed by branched-chain amino acid aminotransferase: TM1040_2926, aminotransferase.
  L-Valine <=> 3-Methyl-2-oxobutanoic acid. L-Valine + H2O + NAD+ <=> 3-Methyl-2-oxobutanoic acid + Ammonia + NADH + H+ (R01434, EC 1.4.1.9). Catalysed by leucine dehydrogenase: TM1040_2779.
  2-Methyl-3-oxopropanoate => Propanoyl-CoA. 2-Methyl-3-oxopropanoate + CoA + NAD+ <=> Propanoyl-CoA + CO2 + NADH + H+ (R00922, EC 1.2.1.27). Catalysed by malonate-semialdehyde dehydrogenase (acetylating) / methylmalonate-semialdehyde dehydrogenase: TM1040_1106.
  L-Isoleucine <=> (S)-3-Methyl-2-oxopentanoic acid. L-Isoleucine + 2-Oxoglutarate <=> (S)-3-Methyl-2-oxopentanoic acid + L-Glutamate (R02199, EC 2.6.1.42). Catalysed by branched-chain amino acid aminotransferase: TM1040_2926, aminotransferase.

Other genes on the map
  TM1040_2239: acyl-CoA dehydrogenase-like protein

Modules complete in this genome
  Leucine degradation, leucine => acetoacetate + acetyl-CoA (M00036)
  Propanoyl-CoA metabolism, propanoyl-CoA => succinyl-CoA (M00741)
